beta-Alanine metabolism in an organism or community that the file does not name
Subsystem of yli (kcorreia/cobrapy), a genome-scale metabolic model of an organism or community that the file does not name. It holds 4 reactions.

1. L-aspartate 1-carboxy-lyase (beta-alanine-forming)
   L-Aspartate + H+ => beta-Alanine + CO2  (cytosol)

2. Spermidine:(acceptor) oxidoreductase
   H2O + O2 + Spermidine => 1,3-Diaminopropane + 4-Aminobutanal + Hydrogen peroxide  (cytosol)

3. primary-amine oxidase
   1,3-Diaminopropane + H2O + O2 => 3-Aminopropanal + Hydrogen peroxide + Ammonium  (cytosol)

4. 3-aminopropanal:NAD+ oxidoreductase
   3-Aminopropanal + H2O + NAD+ => beta-Alanine + 2 H+ + NADH  (cytosol)